Gut microbiome atlas model msp_0289: Reactions with no subsystem (part 1 of 3)
Organism: Fusobacterium varium (metagenomic species pangenome msp_0289)
510 reactions.

1. Triphosphate phosphohydrolase, EC 3.6.1.25, 3.6.1.1
   Phosphate + PPi → H2O + Triphosphate  (cytosol)

2. adenylate kinase (Inorganic triphosphate), EC 2.7.4.3
   AMP + H+ + Triphosphate ⇌ ADP + PPi  (cytosol)

3. Adenosine 3',5'-bisphosphate 3'(2')-phosphohydrolase, EC 3.1.3.7
   H2O + Adenosine 3-5-bisphosphate → Phosphate + AMP + H+  (cytosol)

4. S-Adenosyl-L-homocysteine aminohydrolase, EC 3.5.4.28
   NH3 + S-Inosyl-L-homocysteine → H2O + S-Adenosyl-homocysteine + H+  (cytosol)

5. S-Adenosyl-L-methionine:uroporphyrin-III C-methyltransferase, EC 2.1.1.107
   2 S-Adenosyl-L-methionine + 2 H+ + Uroporphyrin III ⇌ 2 S-Adenosyl-homocysteine + Sirohydrochlorin  (cytosol)

6. S-adenosyl-L-methionine:cobalt-factor-II C20-methyltransferase, EC 2.1.1.151
   S-Adenosyl-L-methionine + Cobalt-precorrin 2 ⇌ S-Adenosyl-homocysteine + H+ + Cobalt-precorrin 3  (cytosol)

7. precorrin-6Y C5,15-methyltransferase (decarboxylating), EC 2.1.1.132
   2 S-Adenosyl-L-methionine + Cobalt-precorrin 6B ⇌ CO2 + 2 S-Adenosyl-homocysteine + H+ + Cobalt-precorrin 8  (cytosol)

8. uroporphyrinogen methyltransferase, EC 2.1.1.107
   2 S-Adenosyl-L-methionine + UroporphyrinogenIII ⇌ 2 S-Adenosyl-homocysteine + 4 H+ + Sirohydrochlorin  (cytosol)

9. sirohydrochlorin ferrochelatase
   Fe2+ + Sirohydrochlorin ⇌ 2 H+ + Siroheme  (cytosol)

10. Biomass_Bacteria
   54.613 H2O + 59.98 ATP + 0.001787 NAD + 4.5e-05 NADH + 0.000335 NADPH + 0.000112 NADP + 0.000168 CoA + 0.01128 NH3 + 0.000223 FAD + 0.000223 Pyridoxal phosphate + 0.000223 S-Adenosyl-L-methionine + 0.000279 Acetyl-CoA + 0.2557 L-Glutamate + 0.000223 Heme + 0.003008 Mn2+ + 0.5953 Glycine + 0.003008 Zn2+ + 0.4991 L-Alanine + 0.2091 GTP + 0.3334 L-Lysine + 0.2342 L-Aspartate + 0.000223 GSH + 0.00376 Sulfate + 0.2874 L-Arginine + 0.1298 CTP + 0.2557 L-Glutamine + 0.2097 L-Serine + 0.000223 TPP + 0.003008 Cu2+ + 0.1493 L-Methionine + 0.1401 UTP + 0.004512 Ca2+ + 0.05523 L-Tryptophan + 0.18 L-Phenylalanine + 0.134 L-Tyrosine + 3.1e-05 Malonyl-CoA + 9.8e-05 Succinyl-CoA + 0.08899 L-Cysteine + 0.000223 Tetrahydrofolate + 0.004512 Cl- + 0.4378 L-Leucine + 0.02481 dATP + 0.03327 Putrescine + 0.0921 L-Histidine + 0.000223 5-10-Methylenetetrahydrofolate + 0.2148 L-Proline + 0.2342 L-Asparagine + 0.003008 Co2+ + 0.4119 L-Valine + 0.2465 L-Threonine + 0.000223 10-Formyltetrahydrofolate + 0.000223 Chorismate + 0.000223 Riboflavin + 0.02561 dGTP + 0.007519 Mg + 0.006744 Spermidine + 0.2823 L-Isoleucine + 0.000223 5-Methyltetrahydrofolate + 0.02561 dCTP + 0.02481 TTP + 0.000223 Siroheme + 5.5e-05 Bactoprenyl diphosphate + 0.006767 Fe2+ + 0.006767 fe3 + 0.001345 two linked disacharide tripeptide murein units (uncrosslinked, middle of chain) + 0.000605 two disacharide linked murein units, tripeptide crosslinked tetrapeptide (A2pm->D-ala) (middle of chain) + 0.005381 two linked disacharide tetrapeptide murein units (uncrosslinked, middle of chain) + 0.005448 two disacharide linked murein units, tetrapeptide corsslinked tetrapeptide (A2pm->D-ala) (middle of chain) + 0.000673 three disacharide linked murein units (tetrapeptide crosslinked tetrapeptide (A2pm->D-ala) & tetrapeptide corsslinked tetrapeptide (A2pm->D-ala)) (middle of chain) → 59.81 ADP + 58.8062 Phosphate + 0.7498 PPi + 59.81 H+ + Biomass  (cytosol)

11. 2,3-Diaminopropionate ammonia-lyase, EC 4.3.1.15
   H2O + H+ + 2,3-Diaminopropionate → 2 NH3 + Pyruvate  (cytosol)

12. Cystathionine L-homocysteine-lyase (deaminating), EC 4.4.1.8
   H2O + Cystathionine ⇌ NH3 + Pyruvate + Homocysteine  (cytosol)

13. rxn05938, EC 1.2.7.1
   CoA + Pyruvate + Oxidizedferredoxin → CO2 + Acetyl-CoA + H+ + Reducedferredoxin  (cytosol)

14. Acetyl-CoA:citrate CoA-transferase, EC 2.8.3.10
   Acetyl-CoA + Citrate ⇌ Acetate + (3S)-Citryl-CoA  (cytosol)

15. (E)-Glutaconate CoA-transferase, EC 2.8.3.12
   Acetyl-CoA + Glutaconic acid ⇌ Acetate + Glutaconyl-1-CoA  (cytosol)

16. O-Acetylhomoserine succinate-lyase (adding cysteine), EC 2.5.1.48
   Selenocysteine + O-Acetylhomoserine ⇌ Acetate + H+ + Selenocystathionine  (cytosol)

17. Acyl-CoA:acetate CoA-transferase, EC 2.8.3.8
   Acetate + Acyl-CoA ⇌ Acetyl-CoA + Alkanate  (cytosol)

18. Acetyl-CoA:maltose O-acetyltransferase, EC 2.3.1.79
   Acetyl-CoA + Maltose → CoA + Acetyl-maltose  (cytosol)

19. Acetyl-CoA:kanamycin-B N6'-acetyltransferase, EC 2.3.1.82
   Acetyl-CoA + Bekanamycin → CoA + H+ + N6'-Acetylkanamycin-B  (cytosol)

20. Acetyl-CoA:chloramphenicol O3-acetyltransferase, EC 2.3.1.28
   Acetyl-CoA + Chloramphenicol → CoA + Chloramphenicol 3-acetate  (cytosol)

21. Acyl-CoA:beta-D-galactoside 6-acetyltransferase, EC 2.3.1.18
   Acetyl-CoA + beta-D-Galactoside → CoA + 6-Acetyl-beta-D-galactoside  (cytosol)

22. Acetyl-CoA:2-deoxystreptamine-antibiotic N3'-acetyltransferase, EC 2.3.1.81
   Acetyl-CoA + 2-Deoxystreptamine antibiotic → CoA + N3'-Acetyl-2-deoxystreptamine antibiotic  (cytosol)

23. Acetyl-CoA:carbon-dioxide ligase (ADP-forming), EC 6.4.1.2
   Acetyl-CoA + Carboxybiotin-carboxyl-carrier protein → Malonyl-CoA + Holo-[carboxylase]  (cytosol)

24. biotin-carboxyl-carrier-protein:carbon-dioxide ligase (ADP-forming), EC 6.3.4.14
   ATP + H2CO3 + Holo-[carboxylase] ⇌ ADP + Phosphate + H+ + Carboxybiotin-carboxyl-carrier protein  (cytosol)

25. D-glucose O-acetyltransferase, EC 2.3.1.79
   Acetyl-CoA + D-Glucose → CoA + 6-Acetyl-D-glucose  (cytosol)

26. Acetyl-CoA:hexanoate-CoA transferase, EC 2.8.3.8
   Acetyl-CoA + Hexanoate ⇌ Acetate + Hexanoyl-CoA  (cytosol)

27. Acetate:citrate-(pro-3S)-lyase(thiol-form) ligase (AMP-forming), EC 6.2.1.22
   ATP + Acetate + H+ + Citrate (pro-3S)-lyase (thiol form) ⇌ PPi + AMP + Citrate (pro-3S)-lyase (acetyl form)  (cytosol)

28. Spermidine acetyltransferase (N8), EC 2.3.1.57
   Acetyl-CoA + Spermidine → CoA + H+ + N8-Acetylspermidine  (cytosol)

29. Spermidine acetyltransferase (spermine), EC 2.3.1.57
   2 Acetyl-CoA + Spermine → 2 CoA + 2 H+ + N1,N12-Diacetylspermine  (cytosol)

30. Acetyl-CoA:histone acetyltransferase, EC 2.3.1.48
   Acetyl-CoA + Histone-L-lysine → CoA + Acetylhistone  (cytosol)

31. acetyl-CoA:phosphinothricin N-acetyltransferase, EC 2.3.1.183
   Acetyl-CoA + Phosphinothricin ⇌ CoA + N-Acetylphinothricin  (cytosol)

32. Selenocystathionine Lysteine-lyase (deaminating), EC 4.4.1.1
   H2O + Selenocystathionine ⇌ NH3 + 2-Oxobutyrate + Selenocysteine  (cytosol)

33. 2-oxobutanoate:ferredoxin 2-oxidoreductase (CoA-propionylating), EC 1.2.7.1, 1.2.7.2
   CoA + 2-Oxobutyrate + Oxidizedferredoxin ⇌ CO2 + H+ + Propionyl-CoA + Reducedferredoxin  (cytosol)

34. 2-oxoglutarate synthase (rev), EC 1.2.7.3
   CO2 + H+ + Succinyl-CoA + Reducedferredoxin ⇌ CoA + 2-Oxoglutarate + Oxidizedferredoxin  (cytosol)

35. 4-Hydroxy-L-glutamate:2-oxoglutarate aminotransferase, EC 2.6.1.23, 2.6.1.1
   2-Oxoglutarate + 4-Hydroxy-L-glutamate ⇌ L-Glutamate + 4-Hydroxy-2-oxoglutarate  (cytosol)

36. 10-Formyltetrahydrofolate:L-glutamate ligase (ADP-forming), EC 6.3.2.12, 6.3.2.17
   ATP + L-Glutamate + 10-Formyltetrahydrofolate → ADP + Phosphate + H+ + 10-Formyl-THF-L-glutamate  (cytosol)

37. 10-Formyltetrahydrofolyl L-glutamate:L-glutamate gamma-ligase, EC 6.3.2.17
   ATP + L-Glutamate + 10-Formyl-THF-L-glutamate → ADP + Phosphate + H+ + 10-Formyl-THF-polyglutamate  (cytosol)

38. Aromatic-amino-acid:2-oxoglutarate aminotransferase, EC 2.6.1.57
   L-Glutamate + Aromatic oxo acid → 2-Oxoglutarate + 3 H+ + Aromatic amino acid  (cytosol)

39. rxn11732, EC 1.1.1.95
   NADH + 2-Oxoglutarate + H+ → NAD + 2-Hydroxyglutarate  (cytosol)

40. (5-Glutamyl)-peptide:amino-acid 5-glutamyltransferase, EC 2.3.2.2
   L-Glutamate + H+ + L-3-Cyanoalanine → H2O + CO2 + gamma-Glutamyl-3-aminopropiononitrile  (cytosol)

41. (5-Glutamyl)-peptide:amino-acid 5-glutamyltransferase, EC 2.3.2.2
   H2O + R-S-Glutathione ⇌ L-Glutamate + R-S-Alanylglycine  (cytosol)

42. Reduced ferredoxin:H+ oxidoreductase, EC 1.12.7.2
   2 Oxidizedferredoxin + H2 → 2 H+ + 2 Reducedferredoxin  (cytosol)

43. Phosphoenolpyruvate:protein-L-histidine N-pros-phosphotransferase, EC 2.7.3.9
   Pyruvate + H+ + Protein N-pros-phosphohistidine → Phosphoenolpyruvate + Protein histidine  (cytosol)

44. CTP:pyruvate O2-phosphotransferase, EC 2.7.1.40
   Phosphoenolpyruvate + CDP → Pyruvate + CTP  (cytosol)

45. PDH2, EC 1.2.7.1
   CoA + Pyruvate + FMN + H+ → CO2 + Acetyl-CoA + FMNH2  (cytosol)

46. TMDSf, EC 2.1.1.45
   5-10-Methylenetetrahydrofolate + dUMP + FMNH2 ⇌ FMN + Tetrahydrofolate + dTMP  (cytosol)

47. 5,6,7,8-Tetrahydrofolate:NAD+ oxidoreductase, EC 1.5.1.3
   NAD + Tetrahydrofolate → NADH + 3 H+ + Folate  (cytosol)

48. 5,6,7,8-Tetrahydrofolate:NADP+ oxidoreductase, EC 1.5.1.3
   NADP + Tetrahydrofolate → NADPH + 3 H+ + Folate  (cytosol)

49. rxn90004, EC 2.7.1.40
   Pyruvate + dCTP ⇌ Phosphoenolpyruvate + dCDP  (cytosol)

50. UTP:pyruvate O2-phosphotransferase, EC 2.7.1.40
   UDP + Phosphoenolpyruvate → Pyruvate + UTP  (cytosol)

51. rxn90005, EC 2.7.1.40
   Pyruvate + TTP ⇌ Phosphoenolpyruvate + dTDP  (cytosol)

52. ITP:pyruvate O2-phosphotransferase, EC 2.7.1.40
   Phosphoenolpyruvate + IDP → Pyruvate + ITP  (cytosol)

53. ITP:D-fructose-6-phosphate 1-phosphotransferase, EC 2.7.1.11
   ITP + D-fructose-6-phosphate → IDP + D-fructose-1,6-bisphosphate  (cytosol)

54. adentylate kinase (ITP), EC 2.7.4.3
   AMP + ITP ⇌ ADP + IDP  (cytosol)

55. ITP:Sedoheptulose 7-phosphate 1-phosphotransferase, EC 2.7.1.11
   ITP + Sedoheptulose7-phosphate → IDP + Sedoheptulose 1,7-bisphosphate  (cytosol)

56. UTP:D-fructose-6-phosphate 1-phosphotransferase, EC 2.7.1.11
   UTP + D-fructose-6-phosphate → UDP + D-fructose-1,6-bisphosphate  (cytosol)

57. UTP:Sedoheptulose 7-phosphate 1-phosphotransferase, EC 2.7.1.11
   UTP + Sedoheptulose7-phosphate → UDP + Sedoheptulose 1,7-bisphosphate  (cytosol)

58. UDP-N-acetylglucosamine diphosphorylase, EC 2.7.7.23
   UTP + N-Acetyl-D-glucosamine1-phosphate ⇌ PPi + UDP-N-acetyl-D-galactosamine  (cytosol)

59. UDP-N-acetyl-D-galactosamine:D-glucuronyl-N-acetyl-1,3-beta-D-, EC 2.4.1.175
   UDP-N-acetyl-D-galactosamine + D-Glucuronyl-N-acetyl-1,3-beta-D-galactosaminylproteoglycan ⇌ UDP + N-Acetyl-beta-D-galactosaminyl-1,4-beta-D-glucuronyl-N-acetyl-1,3- beta-D-galactosaminylproteoglycan  (cytosol)

60. UDP-N-acetyl-D-galactosamine pyrophosphohydrolase (periplasm), EC 3.6.1.45
   H2O + UDP-N-acetyl-D-galactosamine → UMP + N-Acetyl-D-galactosamine 1-phosphate  (cytosol)

61. UDPMurAc(oyl-L-Ala-D-gamma-Glu-L-Lys-D-Ala-D-Ala):undecaprenyl-, EC 2.7.8.13
   Undecaprenylphosphate + UDP-N-acetylmuramoyl-L-alanyl-D-glutamyl-L-lysyl-D-alanyl-D-alanine ⇌ UMP + N-acetylmuramoyl-L-alanyl-D-glutamyl-L-lysyl-D-alanyl-D-alanine-diphosphoundecaprenol  (cytosol)

62. UDP-N-acetylglucosamine-N-acetylmuramyl-(pentapeptide)pyrophosphoryl-undecaprenol N-acetylglucosamine transferase, EC 2.4.1.227
   UDP-N-acetylglucosamine + N-acetylmuramoyl-L-alanyl-D-glutamyl-L-lysyl-D-alanyl-D-alanine-diphosphoundecaprenol ⇌ UDP + Undecaprenyl-diphospho-N-acetylmuramoyl-(N-acetylglucosamine)-L-alanyl-D-glutamyl-L-lysyl-D-alanyl-D-alanine  (cytosol)

63. Undecaprenyl-diphospho-N-acetylmuramoyl-(N-acetylglucosamine)-, EC 6.3.1.2
   ATP + NH3 + Undecaprenyl-diphospho-N-acetylmuramoyl-(N-acetylglucosamine)-L-alanyl-D-glutamyl-L-lysyl-D-alanyl-D-alanine → ADP + Phosphate + H+ + Undecaprenyl-diphospho-N-acetylmuramoyl-(N-acetylglucosamine)-L-alanyl-D-glutaminyl-L-lysyl-D-alanyl-D-alanine  (cytosol)

64. N-acetyl-D-galactosamine 1-phosphatase (periplasm), EC 3.1.3.10
   H2O + N-Acetyl-D-galactosamine 1-phosphate → Phosphate + H+ + N-Acetyl-D-chondrosamine  (cytosol)

65. CTP:D-fructose-6-phosphate 1-phosphotransferase, EC 2.7.1.11
   CTP + D-fructose-6-phosphate → CDP + D-fructose-1,6-bisphosphate  (cytosol)

66. CTP:Sedoheptulose 7-phosphate 1-phosphotransferase, EC 2.7.1.11
   CTP + Sedoheptulose7-phosphate → CDP + Sedoheptulose 1,7-bisphosphate  (cytosol)

67. CTP:N-acylneuraminate cytidylyltransferase, EC 2.7.7.43
   CTP + N-Acylneuraminate → PPi + CMP-N-acylneuraminate  (cytosol)

68. CDP-diacylglycerol synthetase (n-C12:0), EC 2.7.7.41
   CTP + 1,2-didodecanoyl-sn-glycerol 3-phosphate ⇌ PPi + CDP-1,2-didodecanoylglycerol  (cytosol)

69. Phosphatidylglycerol synthase (n-C12:0), EC 2.7.8.5
   Glycerol-3-phosphate + CDP-1,2-didodecanoylglycerol ⇌ CMP + Phosphatidylglycerophosphate didodecanoyl  (cytosol)

70. phosphatidylglycerol phosphate phosphatase (n-C14:0), EC 3.1.3.27
   H2O + Phosphatidylglycerophosphate didodecanoyl → Phosphate + H+ + Phosphatidylglycerol didodecanoyl  (cytosol)

71. Phosphatidylserine syntase (n-C12:0), EC 2.7.8.8
   L-Serine + CDP-1,2-didodecanoylglycerol → CMP + H+ + phosphatidylserine didodecanoyl  (cytosol)

72. Phosphatidylserine decarboxylase (n-C12:0), EC 4.1.1.65
   2 H+ + phosphatidylserine didodecanoyl ⇌ CO2 + phosphatidylethanolamine didodecanoyl  (cytosol)

73. CDP-diacylglycerol synthetase (n-C14:0), EC 2.7.7.41
   CTP + 1,2-ditetradecanoyl-sn-glycerol 3-phosphate ⇌ PPi + CDP-1,2-ditetradecanoylglycerol  (cytosol)

74. Phosphatidylglycerol synthase (n-C14:0), EC 2.7.8.5
   Glycerol-3-phosphate + CDP-1,2-ditetradecanoylglycerol ⇌ CMP + Phosphatidylglycerophosphate ditetradecanoyl  (cytosol)

75. phosphatidylglycerol phosphate phosphatase (n-C14:0), EC 3.1.3.27
   H2O + Phosphatidylglycerophosphate ditetradecanoyl → Phosphate + H+ + Phosphatidylglycerol ditetradecanoyl  (cytosol)

76. Phosphatidylserine syntase (n-C14:0), EC 2.7.8.8
   L-Serine + CDP-1,2-ditetradecanoylglycerol → CMP + H+ + phosphatidylserine ditetradecanoyl  (cytosol)

77. Phosphatidylserine decarboxylase (n-C14:0), EC 4.1.1.65
   2 H+ + phosphatidylserine ditetradecanoyl ⇌ CO2 + phosphatidylethanolamine ditetradecanoyl  (cytosol)

78. CDP-diacylglycerol synthetase (n-C14:1), EC 2.7.7.41
   CTP + 1,2-ditetradec-7-enoyl-sn-glycerol 3-phosphate ⇌ PPi + CDP-1,2-ditetradec-7-enoylglycerol  (cytosol)

79. Phosphatidylglycerol synthase (n-C14:1), EC 2.7.8.5
   Glycerol-3-phosphate + CDP-1,2-ditetradec-7-enoylglycerol ⇌ CMP + Phosphatidylglycerophosphate ditetradec-7-enoyl  (cytosol)

80. phosphatidylglycerol phosphate phosphatase (n-C14:1), EC 3.1.3.27
   H2O + Phosphatidylglycerophosphate ditetradec-7-enoyl → Phosphate + H+ + Phosphatidylglycerol ditetradec-7-enoyl  (cytosol)

81. Phosphatidylserine syntase (n-C14:1), EC 2.7.8.8
   L-Serine + CDP-1,2-ditetradec-7-enoylglycerol → CMP + H+ + phosphatidylserine ditetradec-7-enoyl  (cytosol)

82. Phosphatidylserine decarboxylase (n-C14:1), EC 4.1.1.65
   2 H+ + phosphatidylserine ditetradec-7-enoyl ⇌ CO2 + phosphatidylethanolamine ditetradec-7-enoyl  (cytosol)

83. CDP-diacylglycerol synthetase (n-C16:0), EC 2.7.7.41
   CTP + 1,2-dihexadecanoyl-sn-glycerol 3-phosphate ⇌ PPi + CDP-1,2-dihexadecanoylglycerol  (cytosol)

84. Phosphatidylglycerol synthase (n-C16:0), EC 2.7.8.5
   Glycerol-3-phosphate + CDP-1,2-dihexadecanoylglycerol → CMP + Phosphatidylglycerophosphate dihexadecanoyl  (cytosol)

85. phosphatidylglycerol phosphate phosphatase (n-C16:0), EC 3.1.3.27
   H2O + Phosphatidylglycerophosphate dihexadecanoyl → Phosphate + H+ + Phosphatidylglycerol dihexadecanoyl  (cytosol)

86. Phosphatidylserine syntase (n-C16:0), EC 2.7.8.8
   L-Serine + CDP-1,2-dihexadecanoylglycerol → CMP + H+ + phosphatidylserine dihexadecanoyl  (cytosol)

87. Phosphatidylserine decarboxylase (n-C16:0), EC 4.1.1.65
   2 H+ + phosphatidylserine dihexadecanoyl ⇌ CO2 + phosphatidylethanolamine dihexadecanoyl  (cytosol)

88. CDP-diacylglycerol synthetase (n-C16:1), EC 2.7.7.41
   CTP + 1,2-dihexadec-9-enoyl-sn-glycerol 3-phosphate ⇌ PPi + CDP-1,2-dihexadec-9-enoylglycerol  (cytosol)

89. Phosphatidylglycerol synthase (n-C16:1), EC 2.7.8.5
   Glycerol-3-phosphate + CDP-1,2-dihexadec-9-enoylglycerol ⇌ CMP + Phosphatidylglycerophosphate dihexadec-9-enoyl  (cytosol)

90. phosphatidylglycerol phosphate phosphatase (n-C16:1), EC 3.1.3.27
   H2O + Phosphatidylglycerophosphate dihexadec-9-enoyl → Phosphate + H+ + Phosphatidylglycerol dihexadec-9-enoyl  (cytosol)

91. cyclopropane fatty acid synthase (Phosphatidylglycerol, n-C16:0), EC 2.1.1.79
   2 S-Adenosyl-L-methionine + Phosphatidylglycerol dihexadec-9-enoyl → 2 S-Adenosyl-homocysteine + 2 H+ + cyclopropane phosphatidylglycerol dihexadec-9,10-cyclo-anoyl  (cytosol)

92. Phosphatidylserine syntase (n-C16:1), EC 2.7.8.8
   L-Serine + CDP-1,2-dihexadec-9-enoylglycerol → CMP + H+ + phosphatidylserine dihexadec-9-enoyl  (cytosol)

93. Phosphatidylserine decarboxylase (n-C16:1), EC 4.1.1.65
   2 H+ + phosphatidylserine dihexadec-9-enoyl ⇌ CO2 + phosphatidylethanolamine dihexadec-9enoyl  (cytosol)

94. cyclopropane fatty acid synthase (Phosphatidylethanolamine, n-C16:0), EC 2.1.1.79
   2 S-Adenosyl-L-methionine + phosphatidylethanolamine dihexadec-9enoyl → 2 S-Adenosyl-homocysteine + 3 H+ + cyclopropane phosphatidylethanolamine dihexadec-9,10-cyclo-anoyl  (cytosol)

95. CDP-diacylglycerol synthetase (n-C18:0), EC 2.7.7.41
   CTP + 1,2-dioctadecanoyl-sn-glycerol 3-phosphate ⇌ PPi + CDP-1,2-dioctadecanoylglycerol  (cytosol)

96. Phosphatidylglycerol synthase (n-C18:0), EC 2.7.8.5
   Glycerol-3-phosphate + CDP-1,2-dioctadecanoylglycerol ⇌ CMP + Phosphatidylglycerophosphate dioctadecanoyl  (cytosol)

97. phosphatidylglycerol phosphate phosphatase (n-C18:0), EC 3.1.3.27
   H2O + Phosphatidylglycerophosphate dioctadecanoyl → Phosphate + H+ + Phosphatidylglycerol dioctadecanoyl  (cytosol)

98. Phosphatidylserine syntase (n-C18:0), EC 2.7.8.8
   L-Serine + CDP-1,2-dioctadecanoylglycerol → CMP + H+ + phosphatidylserine dioctadecanoyl  (cytosol)

99. Phosphatidylserine decarboxylase (n-C18:0), EC 4.1.1.65
   2 H+ + phosphatidylserine dioctadecanoyl ⇌ CO2 + phosphatidylethanolamine dioctadecanoyl  (cytosol)

100. CDP-diacylglycerol synthetase (n-C18:1), EC 2.7.7.41
   CTP + 1,2-dioctadec-11-enoyl-sn-glycerol 3-phosphate ⇌ PPi + CDP-1,2-dioctadec-11-enoylglycerol  (cytosol)

101. Phosphatidylglycerol synthase (n-C18:1), EC 2.7.8.5
   Glycerol-3-phosphate + CDP-1,2-dioctadec-11-enoylglycerol ⇌ CMP + Phosphatidylglycerophosphate dioctadec-11-enoyl  (cytosol)

102. phosphatidylglycerol phosphate phosphatase (n-C18:1), EC 3.1.3.27
   H2O + Phosphatidylglycerophosphate dioctadec-11-enoyl → Phosphate + H+ + Phosphatidylglycerol dioctadec-11-enoyl  (cytosol)

103. cyclopropane fatty acid synthase (Phosphatidylglycerol, n-C18:0), EC 2.1.1.79
   2 S-Adenosyl-L-methionine + Phosphatidylglycerol dioctadec-11-enoyl → 2 S-Adenosyl-homocysteine + 2 H+ + cyclopropane phosphatidylglycerol dioctadec-11,12-cyclo-anoyl  (cytosol)

104. Phosphatidylserine syntase (n-C18:1), EC 2.7.8.8
   L-Serine + CDP-1,2-dioctadec-11-enoylglycerol → CMP + H+ + phosphatidylserine dioctadec-11-enoyl  (cytosol)

105. Phosphatidylserine decarboxylase (n-C18:1), EC 4.1.1.65
   2 H+ + phosphatidylserine dioctadec-11-enoyl ⇌ CO2 + phosphatidylethanolamine dioctadec-11-enoyl  (cytosol)

106. cyclopropane fatty acid synthase (Phosphatidylethanolamine, n-C18:0), EC 2.1.1.79
   2 S-Adenosyl-L-methionine + phosphatidylethanolamine dioctadec-11-enoyl → 2 S-Adenosyl-homocysteine + 3 H+ + cyclopropane phosphatidylethanolamine dioctadec-11,12-cyclo-anoyl  (cytosol)

107. ribonucleoside-triphosphate reductase (CTP) (flavodoxin)
   CTP + flavodoxin (reduced) ⇌ H2O + dCTP + flavodoxin (oxidized)  (cytosol)

108. flavodoxin reductase (NADPH), EC 1.18.1.2
   NADPH + H+ + flavodoxin (oxidized) ⇌ NADP + flavodoxin (reduced)  (cytosol)

109. ribonucleoside-triphosphate reductase (ATP) (flavodoxin)
   ATP + flavodoxin (reduced) ⇌ H2O + dATP + flavodoxin (oxidized)  (cytosol)

110. rxn90003, EC 2.7.2.3
   H+ + dATP + 3-Phosphoglycerate ⇌ dADP + 1,3-Bisphospho-D-glycerate  (cytosol)

111. rxn90002, EC 2.7.2.3
   H+ + 3-Phosphoglycerate + dGTP ⇌ 1,3-Bisphospho-D-glycerate + dGDP  (cytosol)

112. phosphopantothenate-cysteine ligase, EC 6.3.2.5
   CTP + L-Cysteine + 4-phosphopantothenate → Phosphate + H+ + CDP + (R)-4'-Phosphopantothenoyl-L-cysteine  (cytosol)

113. isoheptadecanoyl-phosphatidate cytidylyltransferase, EC 2.7.7.41
   CTP + 1,2-diisoheptadecanoyl-sn-glycerol 3-phosphate ⇌ PPi + CDP-1,2-diisoheptadecanoylglycerol  (cytosol)

114. isoheptadecanoyl-CDPdiacylglycerol-serine O-phosphatidyltransferase, EC 2.7.8.8
   L-Serine + CDP-1,2-diisoheptadecanoylglycerol → CMP + H+ + Diisoheptadecanoylphosphatidylserine  (cytosol)

115. isoheptadecanoyl-CDPdiacylglycerol:sn-glycerol-3-phosphate 3-phosphatidyltransferase, EC 2.7.8.5
   Glycerol-3-phosphate + CDP-1,2-diisoheptadecanoylglycerol → CMP + Diisoheptadecanoylphosphatidylglycerophosphate  (cytosol)

116. isoheptadecanoyl-Phosphatidylglycerophosphate phosphohydrolase, EC 3.1.3.27
   H2O + Diisoheptadecanoylphosphatidylglycerophosphate → Phosphate + H+ + Diisoheptadecanoylphosphatidylglycerol  (cytosol)

117. anteisoheptadecanoyl-phosphatidate cytidylyltransferase, EC 2.7.7.41
   CTP + 1,2-dianteisoheptadecanoyl-sn-glycerol 3-phosphate ⇌ PPi + CDP-1,2-dianteisoheptadecanoylglycerol  (cytosol)

118. anteisoheptadecanoyl-CDPdiacylglycerol-serine O-phosphatidyltransferase, EC 2.7.8.8
   L-Serine + CDP-1,2-dianteisoheptadecanoylglycerol → CMP + H+ + Dianteisoheptadecanoylphosphatidylserine  (cytosol)

119. anteisoheptadecanoyl-CDPdiacylglycerol:sn-glycerol-3-phosphate 3-phosphatidyltransferase, EC 2.7.8.5
   Glycerol-3-phosphate + CDP-1,2-dianteisoheptadecanoylglycerol → CMP + Dianteisoheptadecanoylphosphatidylglycerophosphate  (cytosol)

120. anteisoheptadecanoyl-Phosphatidylglycerophosphate phosphohydrolase, EC 3.1.3.27
   H2O + Dianteisoheptadecanoylphosphatidylglycerophosphate → Phosphate + H+ + Dianteisoheptadecanoylphosphatidylglycerol  (cytosol)

121. isotetradecanoyl-phosphatidate cytidylyltransferase, EC 2.7.7.41
   CTP + 1,2-diisotetradecanoyl-sn-glycerol 3-phosphate ⇌ PPi + CDP-1,2-diisotetradecanoylglycerol  (cytosol)

122. isotetradecanoyl-CDPdiacylglycerol-serine O-phosphatidyltransferase, EC 2.7.8.8
   L-Serine + CDP-1,2-diisotetradecanoylglycerol → CMP + H+ + Diisotetradecanoylphosphatidylserine  (cytosol)

123. isotetradecanoyl-CDPdiacylglycerol:sn-glycerol-3-phosphate 3-phosphatidyltransferase, EC 2.7.8.5
   Glycerol-3-phosphate + CDP-1,2-diisotetradecanoylglycerol → CMP + Diisotetradecanoylphosphatidylglycerophosphate  (cytosol)

124. isotetradecanoyl-Phosphatidylglycerophosphate phosphohydrolase, EC 3.1.3.27
   H2O + Diisotetradecanoylphosphatidylglycerophosphate → Phosphate + H+ + Diisotetradecanoylphosphatidylglycerol  (cytosol)

125. isopentadecanoyl-phosphatidate cytidylyltransferase, EC 2.7.7.41
   CTP + 1,2-diisopentadecanoyl-sn-glycerol 3-phosphate ⇌ PPi + CDP-1,2-diisopentadecanoylglycerol  (cytosol)

126. isopentadecanoyl-CDPdiacylglycerol-serine O-phosphatidyltransferase, EC 2.7.8.8
   L-Serine + CDP-1,2-diisopentadecanoylglycerol → CMP + H+ + Diisopentadecanoylphosphatidylserine  (cytosol)

127. isopentadecanoyl-CDPdiacylglycerol:sn-glycerol-3-phosphate 3-phosphatidyltransferase, EC 2.7.8.5
   Glycerol-3-phosphate + CDP-1,2-diisopentadecanoylglycerol → CMP + Diisopentadecanoylphosphatidylglycerophosphate  (cytosol)

128. isopentadecanoyl-Phosphatidylglycerophosphate phosphohydrolase, EC 3.1.3.27
   H2O + Diisopentadecanoylphosphatidylglycerophosphate → Phosphate + H+ + Diisopentadecanoylphosphatidylglycerol  (cytosol)

129. anteisopentadecanoyl-phosphatidate cytidylyltransferase, EC 2.7.7.41
   CTP + 1,2-dianteisopentadecanoyl-sn-glycerol 3-phosphate ⇌ PPi + CDP-1,2-dianteisopentadecanoylglycerol  (cytosol)

130. anteisopentadecanoyl-CDPdiacylglycerol-serine O-phosphatidyltransferase, EC 2.7.8.8
   L-Serine + CDP-1,2-dianteisopentadecanoylglycerol → CMP + H+ + Dianteisopentadecanoylphosphatidylserine  (cytosol)

131. anteisopentadecanoyl-CDPdiacylglycerol:sn-glycerol-3-phosphate 3-phosphatidyltransferase, EC 2.7.8.5
   Glycerol-3-phosphate + CDP-1,2-dianteisopentadecanoylglycerol → CMP + Dianteisopentadecanoylphosphatidylglycerophosphate  (cytosol)

132. anteisopentadecanoyl-Phosphatidylglycerophosphate phosphohydrolase, EC 3.1.3.27
   H2O + Dianteisopentadecanoylphosphatidylglycerophosphate → Phosphate + H+ + Dianteisopentadecanoylphosphatidylglycerol  (cytosol)

133. isohexadecanoyl-phosphatidate cytidylyltransferase, EC 2.7.7.41
   CTP + 1,2-diisohexadecanoyl-sn-glycerol 3-phosphate ⇌ PPi + CDP-1,2-diisohexadecanoylglycerol  (cytosol)

134. isohexadecanoyl-CDPdiacylglycerol-serine O-phosphatidyltransferase, EC 2.7.8.8
   L-Serine + CDP-1,2-diisohexadecanoylglycerol → CMP + H+ + Diisohexadecanoylphosphatidylserine  (cytosol)

135. isohexadecanoyl-CDPdiacylglycerol:sn-glycerol-3-phosphate 3-phosphatidyltransferase, EC 2.7.8.5
   Glycerol-3-phosphate + CDP-1,2-diisohexadecanoylglycerol → CMP + Diisohexadecanoylphosphatidylglycerophosphate  (cytosol)

136. isohexadecanoyl-Phosphatidylglycerophosphate phosphohydrolase, EC 3.1.3.27
   H2O + Diisohexadecanoylphosphatidylglycerophosphate → Phosphate + H+ + Diisohexadecanoylphosphatidylglycerol  (cytosol)

137. Acetamide amidohydrolase, EC 3.5.1.4
   H2O + Acetamide → NH3 + Acetate  (cytosol)

138. D-Mannose-6-phosphate ketol-isomerase, EC 5.3.1.8
   D-mannose-6-phosphate ⇌ D-fructose-6-phosphate  (cytosol)

139. Pyrophosphate:D-fructose-6-phosphate 1-phosphotransferase, EC 2.7.1.90
   PPi + D-fructose-6-phosphate → Phosphate + H+ + D-fructose-1,6-bisphosphate  (cytosol)

140. D-Glucose-6-phosphate ketol-isomerase, EC 5.3.1.9
   D-glucose-6-phosphate ⇌ D-fructose-6-phosphate  (cytosol)

141. trans-1,2-dihydrobenzene-1,2-diol:NADP+ oxidoreductase, EC 1.3.1.20
   NADP + trans-1,2-Dihydrobenzene-1,2-diol → NADPH + H+ + Catechol  (cytosol)

142. 6-Phospho-beta-D-glucosyl-(1,4)-D-gluxose glucohydrolase, EC 3.2.1.86
   H2O + cellobiose 6-phoshate → D-Glucose + D-glucose-6-phosphate  (cytosol)

143. xylose isomerase, EC 5.3.1.5
   D-Glucose ⇌ D-Fructose  (cytosol)

144. ATP:D-fructose 6-phosphotransferase, EC 2.7.1.1, 2.7.1.4
   ATP + D-Fructose → ADP + D-fructose-6-phosphate  (cytosol)

145. Amylomaltase (maltohexaose), EC 2.4.1.25
   Maltose + Maltohexaose ⇌ D-Glucose + Maltoheptaose  (cytosol)

146. Glucokinase, EC 2.7.1.2
   ATP + D-Glucose → ADP + beta-D-Glucose 6-phosphate  (cytosol)

147. beta-glucosidase (methyl-alpha-D-glucoside), EC 3.2.1.21
   H2O + alpha-Methyl-D-glucoside ⇌ D-Glucose + Methanol  (cytosol)

148. beta-glucosidase, EC 3.2.1.21
   H2O + beta-Methylglucoside ⇌ D-Glucose + Methanol  (cytosol)

149. Protein-L-glutamate-O4-methyl-ester acylhydrolase, EC 3.1.1.61
   H2O + Protein glutamate methyl ester ⇌ H+ + Methanol + Protein glutamate  (cytosol)

150. S-Adenosyl-L-methionine:protein-L-glutamate O-methyltransferase, EC 2.1.1.80
   S-Adenosyl-L-methionine + Protein glutamate → S-Adenosyl-homocysteine + Protein glutamate methyl ester  (cytosol)

151. Glycerophosphodiester glycerophosphohydrolase, EC 3.1.4.46
   H2O + Glycerophosphodiester → Alcohol + Glycerol-3-phosphate  (cytosol)

152. thiol-containing-reductant:hydroperoxide oxidoreductase, EC 1.11.1.15
   H2O + Alcohol + R-S-S-R → 2 RSH + ROOH  (cytosol)

153. thiol-containing-reductant:hydroperoxide oxidoreductase, EC 1.11.1.15
   2 RSH + ROOH ⇌ H2O + ROH + R-S-S-R  (cytosol)

154. G3POA_BS, EC 2.3.1.15
   Glycerol-3-phosphate + 0.1 Palmitoyl-CoA + 0.03 strcoa + 0.03 Myristoyl-CoA + 0.07 fa11coa + 0.17 fa12coa + 0.01 fa1coa + 0.2 fa3coa + 0.34 fa4coa + 0.05 fa6coa ⇌ CoA + 0.01 1ag3p_BS  (cytosol)

155. glycerol-3-phosphate O-acyltransferase, EC 2.3.1.15
   Glycerol-3-phosphate + 0.1 Palmitoyl-CoA + 0.03 strcoa + 0.03 Myristoyl-CoA + 0.07 Iso-C17:0 CoA + 0.17 Anteiso-C17:0 CoA + 0.01 Iso-C14:0 CoA + 0.2 Iso-C15:0 CoA + 0.34 Anteiso-C15:0 CoA + 0.05 Iso-C16:0 CoA ⇌ CoA + 0.01 1ag3p_BS  (cytosol)

156. glycerol-3-phosphate acyltransferase (C12:0), EC 2.3.1.15
   Glycerol-3-phosphate + Dodecanoyl-ACP → ACP + 1-dodecanoyl-sn-glycerol 3-phosphate  (cytosol)

157. acyl-[acyl-carrier-protein] synthetase (n-C14:0), EC 6.2.1.20
   ATP + H+ + Myristic acid + ACP ⇌ PPi + AMP + Myristoyl-ACP  (cytosol)

158. 1-tetradecanoyl-sn-glycerol 3-phosphate O-acyltransferase (n-C14:0), EC 2.3.1.51
   Myristoyl-ACP + 1-tetradecanoyl-sn-glycerol 3-phosphate → ACP + 1,2-ditetradecanoyl-sn-glycerol 3-phosphate  (cytosol)

159. acyl-[acyl-carrier-protein] synthetase  (n-C14:1), EC 6.2.1.20
   ATP + H+ + ACP + tetradecenoate ⇌ PPi + AMP + Tetradecenoyl-ACP  (cytosol)

160. 1-tetradec-7-enoyl-sn-glycerol 3-phosphate O-acyltransferase (n-C14:1), EC 2.3.1.51
   Tetradecenoyl-ACP + 1-tetradec-7-enoyl-sn-glycerol 3-phosphate ⇌ ACP + 1,2-ditetradec-7-enoyl-sn-glycerol 3-phosphate  (cytosol)

161. acyl-[acyl-carrier-protein] synthetase  (n-C16:0), EC 6.2.1.20
   ATP + H+ + Palmitate + ACP ⇌ PPi + AMP + Palmitoyl-ACP  (cytosol)

162. 1-hexadecanoyl-sn-glycerol 3-phosphate O-acyltransferase (n-C16:0), EC 2.3.1.51
   Palmitoyl-ACP + 1-hexadecanoyl-sn-glycerol 3-phosphate → ACP + 1,2-dihexadecanoyl-sn-glycerol 3-phosphate  (cytosol)

163. acyl-[acyl-carrier-protein] synthetase  (n-C16:1), EC 6.2.1.20
   ATP + H+ + ACP + hexadecenoate ⇌ PPi + AMP + Hexadecenoyl-ACP  (cytosol)

164. 1-hexadec-7-enoyl-sn-glycerol 3-phosphate O-acyltransferase (n-C16:1), EC 2.3.1.51
   Hexadecenoyl-ACP + 1-hexadec-9-enoyl-sn-glycerol 3-phosphate → ACP + 1,2-dihexadec-9-enoyl-sn-glycerol 3-phosphate  (cytosol)